Pathway: Tryptophan metabolism - Sphingomonas sp. NIBR02145
KEGG pathway spnb00380
Organism: Sphingomonas sp. NIBR02145 (Prokaryotes > Bacteria > Alphaproteobacteria > Sphingomonas)
Derived from the reference map by orthology, which does not show that the pathway is active here.
Only part of this genome's gene assignments is listed here.
Class: Metabolism > Amino acid metabolism

Reactions:
* 3-Hydroxyanthranilate => Cinnavalininate. 2 3-Hydroxyanthranilate + 4 Oxygen <=> Cinnavalininate + 2 Superoxide + 2 Hydrogen peroxide + 2 H+ (R02670, EC 1.11.1.21, 1.11.1.6). Catalysed by catalase: O3305_19495; catalase-peroxidase: katG (O3305_18925).
* Indole-3-acetaldehyde => Indole-3-acetate. Indole-3-acetaldehyde + NAD+ + H2O <=> Indole-3-acetate + NADH + H+ (R02678, EC 1.2.1.3). Catalysed by aldehyde dehydrogenase (NAD+): O3305_11040.
* 3-Hydroxykynurenamine => 4,8-Dihydroxyquinoline. 3-Hydroxykynurenamine + Oxygen <=> 4,8-Dihydroxyquinoline + Ammonia + Hydrogen peroxide (R04907, EC 1.4.3.4). Catalysed by monoamine oxidase: O3305_02370.
* 2-Oxoadipate => Glutaryl-CoA. 2-Oxoadipate + CoA + NAD+ <=> Glutaryl-CoA + CO2 + NADH + H+ (R01933, EC 1.2.1.-). Catalysed by dihydrolipoyl dehydrogenase: lpdA (O3305_17850), lpdA (O3305_21825); 2-oxoglutarate dehydrogenase E2 component (dihydrolipoamide succinyltransferase): odhB (O3305_17855).
* Acetoacetyl-CoA => Acetyl-CoA. 2 Acetyl-CoA <=> CoA + Acetoacetyl-CoA (R00238, EC 2.3.1.9). Catalysed by acetyl-CoA C-acetyltransferase: O3305_05680, bktB (O3305_08000), O3305_12825, O3305_20570.
* 5-Hydroxykynurenamine => 4,6-Dihydroxyquinoline. 5-Hydroxykynurenamine + H2O + Oxygen <=> 4,6-Dihydroxyquinoline + Ammonia + Hydrogen peroxide + H2O (R04908, EC 1.4.3.4). Catalysed by monoamine oxidase: O3305_02370.
* Serotonin => 5-Hydroxyindoleacetaldehyde. Serotonin + H2O + Oxygen <=> 5-Hydroxyindoleacetaldehyde + Ammonia + Hydrogen peroxide (R02908, EC 1.4.3.4). Catalysed by monoamine oxidase: O3305_02370.
* 5-Hydroxyindoleacetaldehyde => 5-Hydroxyindoleacetate. 5-Hydroxyindoleacetaldehyde + NAD+ + H2O <=> 5-Hydroxyindoleacetate + H+ + NADH (R04903, EC 1.2.1.3). Catalysed by aldehyde dehydrogenase (NAD+): O3305_11040.
* Tryptamine => Indole-3-acetaldehyde. Tryptamine + H2O + Oxygen <=> Indole-3-acetaldehyde + Ammonia + Hydrogen peroxide (R02173, EC 1.4.3.4). Catalysed by monoamine oxidase: O3305_02370.
